NAD METABOLISM in an organism or community that the file does not name
Subsystem of AUG15_reduced_model_CF_ZeLa_P8_Bio145 (LewisLabUCSD/iCHO3K), a genome-scale metabolic model of an organism or community that the file does not name. It holds 28 reactions and 47 genes.

1. glyceraldehyde-3-phosphate dehydrogenase (NADH Repair)
   h2o + NADH -> (R)-Nadhx(2-)  (mitochondrion)
   Genes: Gapdh

2. NAD(P)h_x epimerase
   (R)-Nadhx(2-) -> (6s)-6-beta-hydroxy-1,4,5,6-tetrahydronicotinamide-adenine dinucleotide  (mitochondrion)
   Genes: Naxe

3. NAD(P)h_x dehydratase
   atp c10h12n5o13p3 + (6s)-6-beta-hydroxy-1,4,5,6-tetrahydronicotinamide-adenine dinucleotide -> H+ + NADH + adp c10h12n5o10p2 + phosphate  (mitochondrion)
   Genes: Naxd

4. glyceraldehyde-3-phosphate dehydrogenase (NADPH Repair)
   h2o + NADPH -> (R)-Nadphx  (mitochondrion)
   Genes: Gapdh

5. NAD(P)h_x epimerase
   (R)-Nadphx -> (S)-Nadphx  (mitochondrion)
   Genes: Naxe

6. NAD(P)h_x dehydratase
   atp c10h12n5o13p3 + (S)-Nadphx -> H+ + NADPH + adp c10h12n5o10p2 + phosphate  (mitochondrion)
   Genes: Naxd

7. NAD kinase, mitochondrial, EC 2.7.1.23
   NAD+ + atp c10h12n5o13p3 -> H+ + NADP+ + adp c10h12n5o10p2  (mitochondrion)
   Genes: Nadk2

8. BiGGRxn81
   NAD+ + dgtp c10h12n5o13p3 <-> H+ + NADP+ + dgdp c10h12n5o10p2  (cytosol)
   Genes: Nadk2

9. BiGGRxn71
   h2o [mitochondrion] + NAD+ [mitochondrion] <-> H+ [mitochondrion] + adpribose c15h21n5o14p2 [cytosol] + nicotinamide [mitochondrion]
   Genes: Sirt4 or Sirt7 or Sirt3 or Sirt1 or Acer3 or Sirt5 or Sirt2 or Naaa

10. BiGGRxn72
   h2o + NADP+ <-> NAD+ + phosphate  (mitochondrion)
   Genes: Ctdspl2 or Inpp5f or LOC100758638 or Ptpdc1 or Pxylp1 or Sgpp2 or Sacm1l or Fig4 or Plpp6 or LOC107977536 or LOC107977589

11. Acid Phosphatase
   h2o + NADP+ -> NAD+ + phosphate  (cytosol)
   Genes: Noct or Acp3

12. NAD+:Protein-L-Arginine ADP-D-Ribosyltransferase
   NAD+ + protein-l-arginine -> H+ + protein-omega-n-(adenosine-5'-diphosphate-d-ribosyl)-l-arginine + nicotinamide  (cytosol)
   Genes: Sirt6 or Art4 or Art1 or Art5

13. NMN synthetase, EC 2.4.2.12
   H+ + 5-phospho-alpha-d-ribose 1-diphosphate + nicotinamide -> diphosphate + nmn c11h14n2o8p  (cytosol)
   Genes: Nampt

14. Nicotinamide-Nucleotide Adenylyltransferase
   atp c10h12n5o13p3 + H+ + nmn c11h14n2o8p <-> diphosphate + NAD+  (cytosol)
   Genes: Nmnat3 or Nmnat2 or Nmnat2

15. Nicotinamide N-methyltransferase, EC 2.1.1.1
   s-adenosyl-l-methionine + nicotinamide -> s-adenosyl-l-homocysteine + 1 methylnicotinamide c7h9n2o  (cytosol)
   Genes: Nnmt

16. purine-nucleoside phosphorylase, EC 2.4.2, 2.4.2.1
   phosphate + n ribosylnicotinamide c11h15n2o5 <-> H+ + alpha-d-ribose 1-phosphate + nicotinamide  (cytosol)
   Genes: Pnp

17. nucleotide phosphatase, EC 2.4.2.1
   H+ + alpha-d-ribose 1-phosphate + nicotinate -> phosphate + nicotinate d-ribonucleoside  (cytosol)
   Genes: Pnp

18. Nicotinate D-Ribonucleoside Kinase, EC 2.7.1.173
   atp c10h12n5o13p3 + nicotinate d-ribonucleoside -> H+ + adp c10h12n5o10p2 + nicotinate d-ribonucleotide  (cytosol)

19. nicotinate phosphoribosyltransferase
   atp c10h12n5o13p3 + h2o + 5-phospho-alpha-d-ribose 1-diphosphate + nicotinate <-> diphosphate + phosphate + adp c10h12n5o10p2 + nicotinate d-ribonucleotide  (cytosol)
   Genes: Naprt

20. Nicotinate-Nucleotide Adenylyltransferase, EC 2.7.7.1, 2.7.7.18
   atp c10h12n5o13p3 + H+ + nicotinate d-ribonucleotide -> diphosphate + deamino-nad+  (cytosol)
   Genes: Nmnat3 or Nmnat2 or Nmnat2 or Nmnat1

21. NAD synthase (glutamine-hydrolysing), EC 6.3.5.1
   atp c10h12n5o13p3 + h2o + l-glutamine + deamino-nad+ -> amp c10h12n5o7p + H+ + diphosphate + l-glutamate(1-) + NAD+  (cytosol)
   Genes: Nadsyn1

22. Nicotinate D-Ribonucleotide Phosphohydrolase, EC 3.1.3.-, 3.1.3.5
   h2o + nicotinate d-ribonucleotide -> phosphate + nicotinate d-ribonucleoside  (cytosol)
   Genes: Nt5e or Nt5c2 or Nt5c1a or Nt5c or Nt5c1b or Nt5c3a

23. NAD kinase, EC 2.7.1.23
   atp c10h12n5o13p3 + NAD+ -> H+ + NADP+ + adp c10h12n5o10p2  (cytosol)
   Genes: Nadk

24. Nicotinamide-Nucleotide Adenylyltransferase, Mitochondrial, EC 2.7.7.1, 2.7.7.18
   H+ + atp c10h12n5o13p3 + nmn c11h14n2o8p -> NAD+ + diphosphate  (mitochondrion)
   Genes: Nmnat3

25. nicotinamide-nucleotide adenylyltransferase, EC 2.7.7.1, 2.7.7.18
   H+ + atp c10h12n5o13p3 + nmn c11h14n2o8p -> diphosphate + NAD+  (nucleus)
   Genes: Nmnat1 or Nmnat2

26. Nicotinate-Nucleotide Adenylyltransferase, Mitochondrial, EC 2.7.7.1, 2.7.7.18
   H+ + atp c10h12n5o13p3 + nicotinate d-ribonucleotide -> diphosphate + deamino-nad+  (mitochondrion)
   Genes: Nmnat3

27. nicotinate-nucleotide diphosphorylase (carboxylating), EC 2.4.2.19
   2 H+ + 5-phospho-alpha-d-ribose 1-diphosphate + quinolinic acid -> diphosphate + co2 + nicotinate d-ribonucleotide  (cytosol)
   Genes: Qprt

28. ribosylnicotinamide kinase, EC 2.7.1.22
   atp c10h12n5o13p3 + n ribosylnicotinamide c11h15n2o5 -> H+ + adp c10h12n5o10p2 + nmn c11h14n2o8p  (cytosol)
   Genes: LOC100751894 or Nmrk2